One carbon pool by folate in Streptococcus agalactiae serotype Ia (strain ATCC 27591 / A909 / CDC SS700)
Subsystem of Path2Models BMID000000140256, a genome-scale metabolic model of Streptococcus agalactiae serotype Ia (strain ATCC 27591 / A909 / CDC SS700). It holds 26 reactions and 21 genes.
The model assigns no subsystems; reactions are grouped by the KEGG pathway of their KEGG reaction, so a group may be only a fragment of its pathway. Arrows are two-way because the pipeline did not curate directions.

1. 5,10-Methylenetetrahydrofolate:dUMP C-methyltransferase, EC 2.1.1.45
   (6R)-5,10-methylenetetrahydrofolate + dUMP <-> dTMP + dihydrofolate(2-)  (intracellular)
   Genes: SAK_1346 or MetaCyc_GHD7_1347_MONOMER

2. 5,6,7,8-tetrahydrofolate:NAD+ oxidoreductase, EC 1.5.1.3
   H(+) + NADH(2-) + dihydrofolate(2-) <-> (6S)-5,6,7,8-tetrahydrofolate + NAD(+)  (intracellular)
   Genes: SAK_1345

3. dihydrofolate:NAD+ oxidoreductase, EC 1.5.1.3
   H(+) + NADH(2-) + folate <-> dihydrofolate(2-) + NAD(+)  (intracellular)
   Genes: SAK_1345

4. 5,6,7,8-tetrahydrofolate:NADP+ oxidoreductase, EC 1.5.1.3
   H(+) + dihydrofolate(2-) + NADPH <-> NADP(+) + (6S)-5,6,7,8-tetrahydrofolate  (intracellular)
   Genes: SAK_1345 or MetaCyc_GHD7_1346_MONOMER

5. dihydrofolate:NADP+ oxidoreductase, EC 1.5.1.3
   H(+) + NADPH + folate <-> dihydrofolate(2-) + NADP(+)  (intracellular)
   Genes: SAK_1345

6. 5,10-methylenetetrahydrofolate:NADP+ oxidoreductase, EC 1.5.1.5
   (6R)-5,10-methylenetetrahydrofolate + NADP(+) <-> (6R)-5,10-methenyltetrahydrofolate + NADPH  (intracellular)
   Genes: SAK_0595 or MetaCyc_GHD7_595_MONOMER

7. R04326, EC 2.1.2.2
   H2O + N(1)-(5-phospho-D-ribosyl)glycinamide(1-) + (6R)-5,10-methenyltetrahydrofolate <-> 2 H(+) + N(2)-formyl-N(1)-(5-phospho-D-ribosyl)glycinamide(2-) + (6S)-5,6,7,8-tetrahydrofolate  (intracellular)
   Genes: SAK_0061

8. 10-Formyltetrahydrofolate:5'-phosphoribosylglycinamide formyltransferase, EC 2.1.2.2
   H(+) + N(2)-formyl-N(1)-(5-phospho-D-ribosyl)glycinamide(2-) + (6S)-5,6,7,8-tetrahydrofolate <-> 10-formyltetrahydrofolate(2-) + N(1)-(5-phospho-D-ribosyl)glycinamide(1-)  (intracellular)
   Genes: SAK_0061 or SAK_0063 or SAK_1144 or MetaCyc_GHD7_61_MONOMER

9. 10-Formyltetrahydrofolate:5'-phosphoribosyl-5-amino-4-imidazolecarboxamide formyltransferase, EC 2.1.2.3
   10-formyltetrahydrofolate(2-) + 5-amino-1-(5-phospho-D-ribosyl)imidazole-4-carboxamide(2-) <-> 5-formamido-1-(5-phospho-D-ribosyl)imidazole-4-carboxamide(2-) + (6S)-5,6,7,8-tetrahydrofolate  (intracellular)
   Genes: SAK_0063 or SAK_0061 or SAK_1144 or MetaCyc_GHD7_63_MONOMER

10. 5,10-Methylenetetrahydrofolate:glycine hydroxymethyltransferase, EC 2.1.2.1
   (6R)-5,10-methylenetetrahydrofolate + H2O + glycine <-> L-serine + (6S)-5,6,7,8-tetrahydrofolate  (intracellular)
   Genes: SAK_1160 or MetaCyc_GHD7_1161_MONOMER

11. 10-Formyltetrahydrofolate:L-methionyl-tRNA N-formyltransferase, EC 2.1.2.9
   (6S)-5,6,7,8-tetrahydrofolate + N-formylmethionyl-tRNA(fMet) <-> 10-formyltetrahydrofolate(2-) + Met-tRNA(Met)  (intracellular)
   Genes: SAK_0386

12. 5,10-Methenyltetrahydrofolate 5-hydrolase (decyclizing), EC 3.5.4.9, 6.3.4.3
   H2O + (6R)-5,10-methenyltetrahydrofolate <-> H(+) + 10-formyltetrahydrofolate(2-)  (intracellular)
   Genes: SAK_0595 or MetaCyc_GHD7_595_MONOMER

13. Formate:tetrahydrofolate ligase (ADP-forming), EC 3.5.4.9, 6.3.4.3
   ATP + formate + (6S)-5,6,7,8-tetrahydrofolate <-> 10-formyltetrahydrofolate(2-) + ADP + phosphate  (intracellular)
   Genes: SAK_1144 or SAK_0061 or SAK_0063 or MetaCyc_GHD7_1145_MONOMER

14. 10-Formyltetrahydrofolate amidohydrolase, EC 3.5.1.10
   H2O + 10-formyltetrahydrofolate(2-) <-> H(+) + formate + (6S)-5,6,7,8-tetrahydrofolate  (intracellular)

15. 5,6,7,8-tetrahydrofolate:NAD+ oxidoreductase, EC 1.5.1.3
   2 H(+) + 2 NADH(2-) + folate <-> (6S)-5,6,7,8-tetrahydrofolate + 2 NAD(+)  (intracellular)
   Genes: SAK_1345

16. 5,10-methylenetetrahydrofolate:NAD+ oxidoreductase, EC 1.5.1.15, 1.5.1.5
   (6R)-5,10-methylenetetrahydrofolate + NAD(+) <-> NADH(2-) + (6R)-5,10-methenyltetrahydrofolate  (intracellular)
   Genes: SAK_0595 or MetaCyc_GHD7_595_MONOMER

17. 5-Formyltetrahydrofolate cyclo-ligase (ADP-forming), EC 6.3.3.2
   H(+) + ATP + 5-Formyltetrahydrofolate <-> H(+) + (6R)-5,10-methenyltetrahydrofolate + ADP + phosphate  (intracellular)
   Genes: SAK_0476

18. 5-Formiminotetrahydrofolate ammonia-lyase (cyclizing), EC 4.3.1.4
   2 H(+) + 5-formimidoyltetrahydrofolate(2-) <-> NH4(+) + (6R)-5,10-methenyltetrahydrofolate  (intracellular)

19. S-aminomethyldihydrolipoylprotein:(6S)-tetrahydrofolate aminomethyltransferase (ammonia-forming), EC 2.1.2.10
   NH4(+) + dihydrolipoylprotein + (6R)-5,10-methylenetetrahydrofolate <-> (6S)-5,6,7,8-tetrahydrofolate + S(8)-aminomethyldihydrolipoylprotein  (intracellular)
   Genes: SAK_1160

20. 5,6,7,8-tetrahydrofolate:NADP+ oxidoreductase, EC 1.5.1.3
   2 H(+) + 2 NADPH + folate <-> 2 NADP(+) + (6S)-5,6,7,8-tetrahydrofolate  (intracellular)
   Genes: SAK_1345

21. 5-Methyltetrahydrofolate:L-homocysteine S-methyltransferase, EC 2.1.1.13, 2.1.1.14
   L-methionine zwitterion + (6S)-5,6,7,8-tetrahydrofolate <-> homocysteine zwitterion + 5-methyltetrahydrofolate(2-)  (intracellular)
   Genes: SAK_1337 or SAK_1987 or SAK_1988

22. 5-methyltetrahydrofolate:ferredoxin oxidoreductase, EC 1.5.7.1
   2 H(+) + 2 reduced ferredoxin + (6R)-5,10-methylenetetrahydrofolate <-> 2 oxidized ferredoxin + 5-methyltetrahydrofolate(2-)  (intracellular)

23. Trimethylsulfonium:tetrahydrofolate N-methyltransferase, EC 2.1.1.19
   H(+) + 5-methyltetrahydrofolate(2-) + dimethyl sulfide <-> trimethylsulfonium + (6S)-5,6,7,8-tetrahydrofolate  (intracellular)

24. 5,10-Methylenetetrahydrofolate:D-alanine 2-hydroxymethyltransferase, EC 2.1.2.7
   D-alanine zwitterion + (6R)-5,10-methylenetetrahydrofolate + H2O <-> 2-methylserine zwitterion + (6S)-5,6,7,8-tetrahydrofolate  (intracellular)
   Genes: SAK_1160

25. 5-Formiminotetrahydrofolate:glycine N-formiminotransferase, EC 2.1.2.4
   glycine + 5-formimidoyltetrahydrofolate(2-) <-> N-formimidoylglycine zwitterion + (6S)-5,6,7,8-tetrahydrofolate  (intracellular)
   Genes: MetaCyc_GHD7_479_MONOMER

26. 5-methyltetrahydrofolate:NAD+ oxidoreductase, EC 1.5.1.20
   H(+) + NADH(2-) + (6R)-5,10-methylenetetrahydrofolate <-> 5-methyltetrahydrofolate(2-) + NAD(+)  (intracellular)
   Genes: MetaCyc_GHD7_1988_MONOMER

Genes: SAK_0061, SAK_0063, SAK_1144, MetaCyc_GHD7_61_MONOMER, MetaCyc_GHD7_63_MONOMER, SAK_1346, MetaCyc_GHD7_1347_MONOMER, SAK_1160, MetaCyc_GHD7_1161_MONOMER, SAK_1345, MetaCyc_GHD7_1346_MONOMER, SAK_0595, MetaCyc_GHD7_595_MONOMER, SAK_0476, SAK_0386, MetaCyc_GHD7_1145_MONOMER, SAK_1337, SAK_1987, SAK_1988, MetaCyc_GHD7_479_MONOMER, MetaCyc_GHD7_1988_MONOMER